Path2Models BMID000000140735: Sesquiterpenoid and triterpenoid biosynthesis
Organism: Alicyclobacillus acidocaldarius subsp. acidocaldarius (strain ATCC 27009 / DSM 446 / 104-1A)
2 reactions and 1 gene.
The model assigns no subsystems; reactions are grouped by the KEGG pathway of their KEGG reaction, so a group may be only a fragment of its pathway. Arrows are two-way because the pipeline did not curate directions.

1. squalene mutase (cyclizing), EC 5.4.99.17
   squalene <=> hop-22(29)-ene  (intracellular)
   Genes: Aaci_2443

2. squalene mutase (cyclizing), EC 4.2.1.129, 5.4.99.17
   H2O + squalene <=> hopan-22-ol  (intracellular)
   Genes: Aaci_2443